Cardiolipin Biosynthesis CL(a-13:0/a-25:0/18:2(9Z,11Z)/i-18:0) (SMP0044946, PW045850)

Organism: Homo sapiens
Category: Disease

Summary:
Cardiolipin (CL) is an important component of the inner mitochondrial membrane where it constitutes about 20% of the total lipid composition. It is essential for the optimal function of numerous enzymes that are involved in mitochondrial energy metabolism. (Wikipedia) Cardiolipin biosynthesis occurs mainly in the mitochondria, but there also exists an alternative synthesis route for CDP-diacylglycerol that takes place in the endoplasmic reticulum. This second route may supplement this pathway. All membrane-localized enzymes are coloured dark green in the image. First, dihydroxyacetone phosphate (or glycerone phosphate) from glycolysis is used by the cytosolic enzyme glycerol-3-phosphate dehydrogenase [NAD(+)] to synthesize sn-glycerol 3-phosphate. Second, the mitochondrial outer membrane enzyme glycerol-3-phosphate acyltransferase esterifies an acyl-group to the sn-1 position of sn-glycerol 3-phosphate to form 1-acyl-sn-glycerol 3-phosphate (lysophosphatidic acid or LPA). Third, the enzyme 1-acyl-sn-glycerol-3-phosphate acyltransferase converts LPA into phosphatidic acid (PA or 1,2-diacyl-sn-glycerol 3-phosphate) by esterifying an acyl-group to the sn-2 position of the glycerol backbone. PA is then transferred to the inner mitochondrial membrane to continue cardiolipin synthesis. Fourth, magnesium-dependent phosphatidate cytidylyltransferase catalyzes the conversion of PA into CDP-diacylglycerol. Fifth, CDP-diacylglycerol--glycerol-3-phosphate 3-phosphatidyltransferase synthesizes phosphatidylglycerophosphate (PGP). Sixth, phosphatidylglycerophosphatase and protein-tyrosine phosphatase dephosphorylates PGP to form phosphatidylglycerol (PG). Last, cardiolipin synthase catalyzes the synthesis of cardiolipin by transferring a phosphatidyl group from a second CDP-diacylglycerol to PG. It requires a divalent metal cation cofactor. Newly synthesized cardiolipins undergo remodeling, a process carried out by the enzyme tafazzin. A mutated tafazzin gene disrupts this post-synthetic remodeling and causes Barth syndrome (BTHS), an X-linked human disease (PMID: 16973164). BTHS patients seem to lack acyl specificity and consequently, many potential cardiolipin species can exist (PMID: 16226238).

Proteins:
Phosphatidate cytidylyltransferase 2 (CDS2, O95674); Cardiolipin synthase (CRLS1, Q9UJA2); CDP-diacylglycerol--glycerol-3-phosphate 3-phosphatidyltransferase, mitochondrial (PGS1, Q32NB8); Glycerol-3-phosphate acyltransferase 1, mitochondrial (GPAM, Q9HCL2); Glycerol-3-phosphate dehydrogenase [NAD(+)], cytoplasmic (GPD1, P21695); Phosphatidylglycerophosphatase and protein-tyrosine phosphatase 1 (PTPMT1, Q8WUK0); 1-acyl-sn-glycerol-3-phosphate acyltransferase epsilon (AGPAT5, Q9NUQ2)

Metabolites:
Anteisopentacosanoyl-CoA; Anteisotridecanoyl-CoA; CDP-DG(18:2(9Z,11Z)/i-18:0); CDP-DG(a-13:0/a-25:0); CL(a-13:0/a-25:0/18:2(9Z,11Z)/i-18:0); Coenzyme A; Cytidine monophosphate; Cytidine triphosphate; Dihydroxyacetone phosphate; Glycerol 3-phosphate; Hydrogen Ion; LPA(a-13:0/0:0); NAD; NADH; PA(a-13:0/a-25:0); PG(a-13:0/a-25:0); PGP(a-13:0/a-25:0); Phosphate; Pyrophosphate; Water

Reactions:
1. NADH + Dihydroxyacetone phosphate + Hydrogen Ion => NAD + Glycerol 3-phosphate; catalyst: Glycerol-3-phosphate dehydrogenase [NAD(+)], cytoplasmic (GPD1)
2. Anteisotridecanoyl-CoA + Glycerol 3-phosphate => Coenzyme A + LPA(a-13:0/0:0); catalyst: Glycerol-3-phosphate acyltransferase 1, mitochondrial (GPAM)
3. Anteisopentacosanoyl-CoA + LPA(a-13:0/0:0) => Coenzyme A + PA(a-13:0/a-25:0); catalyst: 1-acyl-sn-glycerol-3-phosphate acyltransferase epsilon (AGPAT5)
4. Cytidine triphosphate + PA(a-13:0/a-25:0) => CDP-DG(a-13:0/a-25:0) + Pyrophosphate; catalyst: Phosphatidate cytidylyltransferase 2 (CDS2); EC 2.7.7.41
5. CDP-DG(a-13:0/a-25:0) + Glycerol 3-phosphate => PGP(a-13:0/a-25:0) + Cytidine monophosphate; catalyst: CDP-diacylglycerol--glycerol-3-phosphate 3-phosphatidyltransferase, mitochondrial (PGS1); EC 2.7.8.5
6. PGP(a-13:0/a-25:0) + Water => PG(a-13:0/a-25:0) + Phosphate; catalyst: Phosphatidylglycerophosphatase and protein-tyrosine phosphatase 1 (PTPMT1)
7. PG(a-13:0/a-25:0) + CDP-DG(18:2(9Z,11Z)/i-18:0) => Cytidine monophosphate + CL(a-13:0/a-25:0/18:2(9Z,11Z)/i-18:0); catalyst: Cardiolipin synthase (CRLS1)

Linked pathways:
Glycolysis via Dihydroxyacetone phosphate

References:
PMID 16678169, PMID 21173190, PMID 22409430, PMID 18238778, PMID 16460752, PMID 24549054, PMID 7772607, PMID 14702039, PMID 17974005